model_synecho (BioSystemsUM/biomeneco): Metabolic pathways (part 4 of 4)
Organism: an organism or community that the file does not name
641 reactions and 421 genes.

476. myo-Inositol 4-phosphate + H2O => myo-Inositol + Orthophosphate, EC 3.1.3.25
   myo-Inositol 4-phosphate + H2O => myo-Inositol + Orthophosphate  (cytoplasmic)
   Genes: WP_010872869.1

477. ATP + Protoporphyrin + Magnesium cation + H2O => ADP + Orthophosphate + Magnesium protoporphyrin + 2 H+, EC 6.6.1.1
   Protoporphyrin + ATP + Magnesium cation + H2O => Magnesium protoporphyrin + ADP + Orthophosphate + 2 H+  (cytoplasmic)
   Genes: WP_010871795.1 or WP_010871417.1 or WP_010871668.1

478. (3R)-3-Hydroxybutanoyl-[acyl-carrier protein] + NADP+ => Acetoacetyl-[acp] + NADPH + H+, EC 1.1.1.100, 2.3.1.86, 2.3.1.85
   NADP+ + (3R)-3-Hydroxybutanoyl-[acyl-carrier protein] => NADPH + Acetoacetyl-[acp] + H+  (cytoplasmic)
   Genes: WP_173327395.1 or WP_010872512.1 or WP_010873330.1 or WP_011153625.1 or WP_010872244.1

479. Thioredoxin + UDP => H2O + Thioredoxin disulfide + dUDP, EC 1.17.4.1
   UDP + Thioredoxin => dUDP + Thioredoxin disulfide + H2O  (cytoplasmic)
   Genes: WP_010874332.1 or WP_010872954.1

480. GTP + H2O => GMP + Diphosphate, EC 3.6.1.9
   GTP + H2O => Diphosphate + GMP + H+  (cytoplasmic)
   Genes: WP_010873046.1

481. (1R,6R)-1,4,5,5a,6,9-Hexahydrophenazine-1,6-dicarboxylate + Oxygen => (1R,10aS)-1,4,10,10a-Tetrahydrophenazine-1-carboxylate + Hydrogen peroxide + CO2
   Oxygen + (1R,6R)-1,4,5,5a,6,9-Hexahydrophenazine-1,6-dicarboxylate => Hydrogen peroxide + CO2 + (1R,10aS)-1,4,10,10a-Tetrahydrophenazine-1-carboxylate  (cytoplasmic)

482. H2O + Inosine 5'-tetraphosphate => Orthophosphate + ITP + 2 H+, EC 2.7.1.40
   Inosine 5'-tetraphosphate + H2O => ITP + Orthophosphate + 2 H+  (cytoplasmic)
   Genes: WP_010872204.1 or WP_010873849.1

483. ITP + H2O => IMP + Diphosphate, EC 3.6.1.66
   ITP + H2O => Diphosphate + IMP + H+  (cytoplasmic)
   Genes: WP_010873155.1

484. IMP + H2O => Inosine + Orthophosphate, EC 3.1.3.99, 3.1.3.5
   IMP + H2O => Inosine + Orthophosphate  (cytoplasmic)
   Genes: WP_010874308.1 or WP_010872110.1

485. GTP + L-Aspartate + IMP => Orthophosphate + GDP + 2 H+ + N6-(1,2-Dicarboxyethyl)-AMP, EC 6.3.4.4
   L-Aspartate + GTP + IMP => Orthophosphate + GDP + 2 H+ + N6-(1,2-Dicarboxyethyl)-AMP  (cytoplasmic)
   Genes: WP_010871948.1

486. N6-(1,2-Dicarboxyethyl)-AMP => Fumarate + AMP, EC 4.3.2.2
   N6-(1,2-Dicarboxyethyl)-AMP => Fumarate + AMP  (cytoplasmic)
   Genes: WP_010873104.1

487. ITP + D-Tagatose 6-phosphate => IDP + D-Tagatose 1,6-bisphosphate, EC 2.7.1.11
   ITP + D-Tagatose 6-phosphate => D-Tagatose 1,6-bisphosphate + IDP + H+  (cytoplasmic)
   Genes: WP_010873994.1 or WP_010871475.1

488. ATP + IDP <=> ADP + ITP, EC 2.7.4.6
   ATP + IDP <=> ITP + ADP  (cytoplasmic)
   Genes: WP_010873220.1

489. Malonyl-[acp] methyl ester + Malonyl-[acyl-carrier protein] => 3-Ketoglutaryl-[acp] methyl ester + CO2 + Acyl-carrier protein, EC 2.3.1.41, 2.3.1.179
   Malonyl-[acyl-carrier protein] + H+ + Malonyl-[acp] methyl ester => 3-Ketoglutaryl-[acp] methyl ester + CO2 + Acyl-carrier protein  (cytoplasmic)
   Genes: WP_010872715.1 or WP_010871941.1

490. 3-Ketoglutaryl-[acp] methyl ester + NADPH + H+ => 3-Hydroxyglutaryl-[acp] methyl ester + NADP+, EC 1.1.1.100
   3-Ketoglutaryl-[acp] methyl ester + NADPH + H+ => NADP+ + 3-Hydroxyglutaryl-[acp] methyl ester  (cytoplasmic)
   Genes: WP_010872244.1 or WP_010873330.1 or WP_011153625.1 or WP_173327395.1 or WP_010872512.1

491. 3-Hydroxyglutaryl-[acp] methyl ester => Enoylglutaryl-[acp] methyl ester + H2O, EC 4.2.1.59
   3-Hydroxyglutaryl-[acp] methyl ester => Enoylglutaryl-[acp] methyl ester + H2O  (cytoplasmic)
   Genes: WP_010872534.1

492. S-Sulfanylglutathione + Oxygen + H2O => Glutathione + Sulfite, EC 1.13.11.18
   Oxygen + S-Sulfanylglutathione + H2O => Sulfite + Glutathione + H+  (cytoplasmic)
   Genes: WP_010872482.1

493. L-Noradrenaline + H2O + Oxygen => 3,4-Dihydroxymandelaldehyde + Ammonia + Hydrogen peroxide, EC 1.4.3.4
   L-Noradrenaline + Oxygen + H2O + H+ => 3,4-Dihydroxymandelaldehyde + Ammonia + Hydrogen peroxide  (cytoplasmic)
   Genes: WP_010873371.1

494. D-Glutamine + H2O => D-Glutamate + Ammonia, EC 3.5.1.35, 3.5.1.38, 3.5.1.2
   H2O + D-Glutamine => Ammonia + D-Glutamate  (cytoplasmic)
   Genes: WP_010873827.1 or WP_010873786.1 or WP_010872594.1 or WP_010872412.1

495. Isopentenyl diphosphate <=> Dimethylallyl diphosphate, EC 5.3.3.2
   Isopentenyl diphosphate <=> Dimethylallyl diphosphate + H+  (cytoplasmic)
   Genes: WP_010873001.1

496. 4-Fluoromuconolactone + H2O => 2-Maleylacetate + Hydrofluoric acid, EC 3.1.1.45
   H2O + 4-Fluoromuconolactone => Hydrofluoric acid + 2-Maleylacetate + H+  (cytoplasmic)
   Genes: WP_010871818.1

497. D-Mannose 6-phosphate <=> D-Mannose 1-phosphate, EC 5.4.2.8
   D-Mannose 6-phosphate <=> D-Mannose 1-phosphate  (cytoplasmic)
   Genes: WP_010874179.1

498. GDP + D-Mannose 1-phosphate <=> Orthophosphate + GDP-mannose, EC 2.7.7.13
   D-Mannose 1-phosphate + GDP + H+ <=> GDP-mannose + Orthophosphate  (cytoplasmic)
   Genes: WP_014407111.1 or WP_010872999.1

499. GDP-mannose + Dolichyl phosphate => GDP + Dolichyl phosphate D-mannose, EC 2.4.1.83
   Dolichyl phosphate + GDP-mannose => Dolichyl phosphate D-mannose + GDP  (cytoplasmic)
   Genes: WP_010872690.1 or WP_010873051.1

500. GDP-mannose => GDP-4-dehydro-6-deoxy-D-mannose + H2O, EC 4.2.1.47
   GDP-mannose => GDP-4-dehydro-6-deoxy-D-mannose + H2O  (cytoplasmic)
   Genes: WP_010871213.1 or WP_010871554.1

501. ATP + Folinic acid + H+ => ADP + Orthophosphate + 5,10-Methenyltetrahydrofolate, EC 6.3.3.2
   ATP + Folinic acid + H+ => ADP + Orthophosphate + 5,10-Methenyltetrahydrofolate  (cytoplasmic)
   Genes: WP_010871687.1

502. 7-Aminomethyl-7-carbaguanine + 2 NADP+ <=> 7-Cyano-7-carbaguanine + 2 NADPH + 2 H+, EC 1.7.1.13
   2 NADP+ + 7-Aminomethyl-7-carbaguanine <=> 7-Cyano-7-carbaguanine + 2 NADPH + 2 H+  (cytoplasmic)
   Genes: WP_010873981.1

503. L-Dihydroanticapsin + NAD+ <=> L-Anticapsin + NADH + H+, EC 1.1.1.385
   L-Dihydroanticapsin + NAD+ <=> L-Anticapsin + NADH + H+  (cytoplasmic)
   Genes: WP_010872685.1

504. 3 Oxygen + Heme + 3 H+ + 3 [Reduced NADPH---hemoprotein reductase] => 3 H2O + CO + Fe2+ + Biliverdin + 3 [Oxidized NADPH---hemoprotein reductase], EC 1.14.14.18
   3 Oxygen + Heme + 3 H+ + 3 [Reduced NADPH---hemoprotein reductase] => CO + 3 [Oxidized NADPH---hemoprotein reductase] + Fe2+ + Biliverdin + 3 H2O  (cytoplasmic)
   Genes: WP_010872842.1 or WP_010871494.1

505. (3R)-3-Hydroxytetradecanoyl-[acyl-carrier protein] + NADP+ => 3-Oxotetradecanoyl-[acp] + NADPH + H+, EC 1.1.1.100, 2.3.1.86, 2.3.1.85
   NADP+ + (3R)-3-Hydroxytetradecanoyl-[acyl-carrier protein] => NADPH + 3-Oxotetradecanoyl-[acp] + H+  (cytoplasmic)
   Genes: WP_173327395.1 or WP_010872512.1 or WP_010872244.1 or WP_010873330.1 or WP_011153625.1

506. (R)-3-Hydroxydodecanoyl-[acp] + NADP+ => 3-Oxododecanoyl-[acp] + NADPH + H+, EC 1.1.1.100, 2.3.1.86, 2.3.1.85
   NADP+ + (R)-3-Hydroxydodecanoyl-[acp] => NADPH + 3-Oxododecanoyl-[acp] + H+  (cytoplasmic)
   Genes: WP_011153625.1 or WP_010872244.1 or WP_010873330.1 or WP_173327395.1 or WP_010872512.1

507. (3R)-3-Hydroxyoctanoyl-[acyl-carrier protein] + NADP+ => 3-Oxooctanoyl-[acp] + NADPH + H+, EC 1.17.7.4
   NADP+ + (3R)-3-Hydroxyoctanoyl-[acyl-carrier protein] => 3-Oxooctanoyl-[acp] + NADPH + H+  (cytoplasmic)
   Genes: WP_010873388.1

508. (R)-S-Lactoylglutathione + H2O => Glutathione + (R)-Lactate, EC 3.1.2.6
   H2O + (R)-S-Lactoylglutathione => Glutathione + H+ + (R)-Lactate  (cytoplasmic)
   Genes: WP_010871579.1

509. 5-(5-Phospho-D-ribosylaminoformimino)-1-(5-phosphoribosyl)-imidazole-4-carboxamide <=> N-(5'-Phospho-D-1'-ribulosylformimino)-5-amino-1-(5''-phospho-D-ribosyl)-4-imidazolecarboxamide, EC 5.3.1.16
   5-(5-Phospho-D-ribosylaminoformimino)-1-(5-phosphoribosyl)-imidazole-4-carboxamide <=> N-(5'-Phospho-D-1'-ribulosylformimino)-5-amino-1-(5''-phospho-D-ribosyl)-4-imidazolecarboxamide  (cytoplasmic)
   Genes: WP_010874150.1

510. (3R)-3-Hydroxyacyl-[acyl-carrier protein] => trans-2,3-Dehydroacyl-[acyl-carrier protein] + H2O, EC 4.2.1.59
   (3R)-3-Hydroxyacyl-[acyl-carrier protein] => trans-2,3-Dehydroacyl-[acyl-carrier protein] + H2O  (cytoplasmic)
   Genes: WP_010872534.1

511. Chitobiose + H2O <=> 2 N-Acetyl-D-glucosamine, EC 3.2.1.52
   H2O + Chitobiose <=> 2 N-Acetyl-D-glucosamine  (cytoplasmic)
   Genes: WP_010873055.1

512. ATP + GDP => ADP + GTP, EC 2.7.4.6
   ATP + GDP => ADP + GTP  (cytoplasmic)
   Genes: WP_010873220.1

513. L-Adrenaline + H2O + Oxygen => 3,4-Dihydroxymandelaldehyde + Methylamine + Hydrogen peroxide, EC 1.4.3.4
   Oxygen + L-Adrenaline + H2O + H+ => 3,4-Dihydroxymandelaldehyde + Methylamine + Hydrogen peroxide  (cytoplasmic)
   Genes: WP_010873371.1

514. Serotonin + H2O + Oxygen => 5-Hydroxyindoleacetaldehyde + Ammonia + Hydrogen peroxide, EC 1.4.3.4
   Oxygen + Serotonin + H2O => Ammonia + Hydrogen peroxide + 5-Hydroxyindoleacetaldehyde  (cytoplasmic)
   Genes: WP_010873371.1

515. 5-Hydroxyindoleacetaldehyde + NAD+ + H2O <=> 5-Hydroxyindoleacetate + H+ + NADH, EC 1.2.1.3
   5-Hydroxyindoleacetaldehyde + NAD+ + H2O <=> 5-Hydroxyindoleacetate + NADH + H+  (cytoplasmic)
   Genes: WP_010873792.1

516. ATP + CO2 + 7,8-Diaminononanoate => Dethiobiotin + Orthophosphate + ADP + 3 H+, EC 6.3.3.3
   7,8-Diaminononanoate + CO2 + ATP => ADP + Dethiobiotin + Orthophosphate + 3 H+  (cytoplasmic)
   Genes: WP_010873833.1

517. (S)-Methylmalonate semialdehyde + NAD+ + H2O <=> Methylmalonate + NADH + H+, EC 1.2.1.3
   (S)-Methylmalonate semialdehyde + NAD+ + H2O <=> NADH + Methylmalonate + H+  (cytoplasmic)
   Genes: WP_010873792.1

518. (R)-3-Hydroxyhexanoyl-[acp] + NADP+ => 3-Oxohexanoyl-[acp] + NADPH + H+, EC 1.1.1.100, 2.3.1.86, 2.3.1.85
   NADP+ + (R)-3-Hydroxyhexanoyl-[acp] => NADPH + 3-Oxohexanoyl-[acp] + H+  (cytoplasmic)
   Genes: WP_010872244.1 or WP_011153625.1 or WP_010873330.1 or WP_173327395.1 or WP_010872512.1

519. 4a-Hydroxytetrahydrobiopterin <=> Dihydrobiopterin + H2O, EC 4.2.1.96
   4a-Hydroxytetrahydrobiopterin <=> Dihydrobiopterin + H2O  (cytoplasmic)
   Genes: WP_010872471.1

520. Dihydrobiopterin + NADH + H+ <=> Tetrahydrobiopterin + NAD+, EC 1.5.1.34
   Dihydrobiopterin + NADH + H+ <=> Tetrahydrobiopterin + NAD+  (cytoplasmic)
   Genes: WP_010872536.1

521. Tetrahydrobiopterin + NADP+ <=> 7,8-Dihydrobiopterin + NADPH + H+, EC 1.5.1.3, 1.5.1.33
   NADP+ + Tetrahydrobiopterin <=> 7,8-Dihydrobiopterin + NADPH + H+  (cytoplasmic)
   Genes: WP_011153613.1

522. D-Xylonolactone + H2O <=> D-Xylonate, EC 4.2.1.45
   D-Xylonolactone + H2O <=> D-Xylonate  (cytoplasmic)
   Genes: WP_010871532.1

523. L-Dopachrome => 5,6-Dihydroxyindole + CO2
   L-Dopachrome + H+ => CO2 + 5,6-Dihydroxyindole  (cytoplasmic)

524. Choline + NAD+ <=> Betaine aldehyde + NADH + H+, EC 1.1.1.1
   Choline + NAD+ <=> Betaine aldehyde + NADH + H+  (cytoplasmic)
   Genes: WP_010871793.1

525. Choline + NADP+ <=> Betaine aldehyde + NADPH + H+, EC 1.1.1.1
   NADP+ + Choline <=> NADPH + Betaine aldehyde + H+  (cytoplasmic)
   Genes: WP_010871793.1

526. 1,2,4-Trichlorobenzene + Hydrochloric acid => 1,3,4,6-Tetrachloro-1,4-cyclohexadiene
   1,2,4-Trichlorobenzene + Hydrochloric acid + H+ => 1,3,4,6-Tetrachloro-1,4-cyclohexadiene  (cytoplasmic)

527. Adenylated molybdopterin + Molybdate => Molybdoenzyme molybdenum cofactor + AMP + H2O, EC 2.10.1.1
   Molybdate + Adenylated molybdopterin + H+ => Molybdoenzyme molybdenum cofactor + AMP + H2O  (cytoplasmic)
   Genes: WP_010873677.1

528. alpha-Isopropylmalate <=> 2-Isopropylmaleate + H2O, EC 4.2.1.33
   alpha-Isopropylmalate <=> H2O + 2-Isopropylmaleate  (cytoplasmic)
   Genes: WP_010874219.1 or WP_010872920.1

529. (2R,3S)-3-Isopropylmalate <=> 2-Isopropylmaleate + H2O, EC 4.2.1.33
   (2R,3S)-3-Isopropylmalate <=> H2O + 2-Isopropylmaleate  (cytoplasmic)
   Genes: WP_010874219.1 or WP_010872920.1

530. Citrate <=> Isocitrate, EC 4.2.1.3
   Citrate <=> Isocitrate  (cytoplasmic)
   Genes: WP_010874171.1

531. Isocitrate + NADP+ <=> Oxalosuccinate + NADPH + H+, EC 1.1.1.42
   NADP+ + Isocitrate <=> Oxalosuccinate + NADPH + H+  (cytoplasmic)
   Genes: WP_010871465.1

532. Oxalosuccinate => 2-Oxoglutarate + CO2, EC 1.1.1.42
   Oxalosuccinate + H+ => CO2 + 2-Oxoglutarate  (cytoplasmic)
   Genes: WP_010871465.1

533. Isocitrate + NADP+ => NADPH + CO2 + 2-Oxoglutarate, EC 1.1.1.42
   NADP+ + Isocitrate => NADPH + CO2 + 2-Oxoglutarate  (cytoplasmic)
   Genes: WP_010871465.1

534. 2 H2O + NAD+ + D-Glucuronolactone => NADH + 3 H+ + D-Glucarate, EC 1.2.1.3
   D-Glucuronolactone + NAD+ + 2 H2O => NADH + D-Glucarate + 3 H+  (cytoplasmic)
   Genes: WP_010873792.1

535. 7,9,7',9'-tetracis-Lycopene <=> Lycopene, EC 5.2.1.13
   7,9,7',9'-tetracis-Lycopene <=> Lycopene  (cytoplasmic)
   Genes: WP_010874022.1

536. Decanoyl-[acp] + NADP+ => trans-Dec-2-enoyl-[acp] + NADPH + H+, EC 1.3.1.9
   NADP+ + Decanoyl-[acp] => NADPH + trans-Dec-2-enoyl-[acp] + H+  (cytoplasmic)
   Genes: WP_014407072.1

537. Estrone + H+ + Oxygen + NADPH => 16alpha-Hydroxyestrone + NADP+ + H2O, EC 3.1.1.7, 3.1.1.8
   Oxygen + NADPH + Estrone + H+ => NADP+ + 16alpha-Hydroxyestrone + H2O  (cytoplasmic)
   Genes: WP_011153794.1

538. L-Normetanephrine + H2O + Oxygen => 3-Methoxy-4-hydroxyphenylglycolaldehyde + Ammonia + Hydrogen peroxide, EC 1.4.3.4
   Oxygen + L-Normetanephrine + H2O + H+ => 3-Methoxy-4-hydroxyphenylglycolaldehyde + Ammonia + Hydrogen peroxide  (cytoplasmic)
   Genes: WP_010873371.1

539. O-Phospho-4-hydroxy-L-threonine + NAD+ <=> 2-Amino-3-oxo-4-phosphonooxybutyrate + NADH + H+, EC 1.1.1.262
   NAD+ + O-Phospho-4-hydroxy-L-threonine <=> 2-Amino-3-oxo-4-phosphonooxybutyrate + NADH + H+  (cytoplasmic)
   Genes: WP_010873986.1

540. 2-Amino-3-oxo-4-phosphonooxybutyrate => 3-Amino-2-oxopropyl phosphate + CO2, EC 1.1.1.262
   2-Amino-3-oxo-4-phosphonooxybutyrate => CO2 + 3-Amino-2-oxopropyl phosphate  (cytoplasmic)
   Genes: WP_010873986.1

541. Hexadecanoyl-[acp] + Malonyl-[acyl-carrier protein] => 3-Oxostearoyl-[acp] + Acyl-carrier protein + CO2, EC 2.3.1.41, 2.3.1.199, 2.3.1.179
   Malonyl-[acyl-carrier protein] + Hexadecanoyl-[acp] + H+ => CO2 + 3-Oxostearoyl-[acp] + Acyl-carrier protein  (cytoplasmic)
   Genes: WP_010872715.1 or WP_010871941.1

542. 3-Oxostearoyl-[acp] + NADPH + H+ => (R)-3-Hydroxyoctadecanoyl-[acp] + NADP+, EC 1.1.1.100
   NADPH + 3-Oxostearoyl-[acp] + H+ => NADP+ + (R)-3-Hydroxyoctadecanoyl-[acp]  (cytoplasmic)
   Genes: WP_010872244.1 or WP_010873330.1 or WP_173327395.1 or WP_011153625.1 or WP_010872512.1

543. H2O + 2 NAD+ + UDP-glucose <=> 2 NADH + 3 H+ + UDP-glucuronate, EC 1.1.1.22
   2 NAD+ + H2O + UDP-glucose <=> UDP-glucuronate + 2 NADH + 3 H+  (cytoplasmic)
   Genes: WP_010871479.1

544. UDP-glucuronate => UDP-D-xylose + CO2, EC 4.1.1.35
   UDP-glucuronate + H+ => CO2 + UDP-D-xylose  (cytoplasmic)
   Genes: WP_014407106.1

545. Butyryl-[acp] + NAD+ => But-2-enoyl-[acyl-carrier protein] + NADH + H+, EC 1.3.1.9
   NAD+ + Butyryl-[acp] => But-2-enoyl-[acyl-carrier protein] + NADH + H+  (cytoplasmic)
   Genes: WP_014407072.1

546. Pyridoxine + Oxygen => Pyridoxal + Hydrogen peroxide, EC 1.4.3.5, 1.1.3.12
   Pyridoxine + Oxygen => Pyridoxal + Hydrogen peroxide + H+  (cytoplasmic)
   Genes: WP_014407112.1

547. trans-3-Chloro-2-propene-1-ol + NAD+ <=> trans-3-Chloroallyl aldehyde + NADH + H+, EC 1.1.1.1
   NAD+ + trans-3-Chloro-2-propene-1-ol <=> trans-3-Chloroallyl aldehyde + NADH + H+  (cytoplasmic)
   Genes: WP_010871793.1

548. trans-3-Chloroallyl aldehyde + H2O => trans-3-Chloroacrylic acid + 2 H+, EC 1.2.1.3
   trans-3-Chloroallyl aldehyde + H2O => trans-3-Chloroacrylic acid + 2 H+  (cytoplasmic)
   Genes: WP_010873792.1

549. cis-2-Chloro-4-carboxymethylenebut-2-en-1,4-olide + H2O <=> 2-Chloromaleylacetate, EC 3.1.1.45
   cis-2-Chloro-4-carboxymethylenebut-2-en-1,4-olide + H2O <=> 2-Chloromaleylacetate + H+  (cytoplasmic)
   Genes: WP_010871818.1

550. Fumiquinazoline C <=> Fumiquinazoline D
   Fumiquinazoline C <=> Fumiquinazoline D  (cytoplasmic)

551. (8S)-3',8-Cyclo-7,8-dihydroguanosine 5'-triphosphate + H2O => Precursor Z + Diphosphate, EC 4.6.1.17
   (8S)-3',8-Cyclo-7,8-dihydroguanosine 5'-triphosphate + H2O + H+ => Diphosphate + Precursor Z  (cytoplasmic)
   Genes: WP_010873679.1

552. ATP + AMP <=> 2 ADP, EC 2.7.4.3
   AMP + ATP <=> 2 ADP  (cytoplasmic)
   Genes: WP_010871271.1 or WP_197525960.1

553. Starch + Orthophosphate => Amylose + D-Glucose 1-phosphate, EC 2.4.1.1
   Orthophosphate + Starch => Amylose + D-Glucose 1-phosphate  (cytoplasmic)
   Genes: WP_020861619.1 or WP_010872181.1

554. Amylose + n D-Glucose => n Maltose, EC 2.4.1.25
   Amylose + D-Glucose => Maltose  (cytoplasmic)
   Genes: WP_010871430.1

555. (3R)-3-Hydroxybutanoyl-[acyl-carrier protein] => But-2-enoyl-[acyl-carrier protein] + H2O, EC 4.2.1.59, 2.3.1.86, 2.3.1.85
   (3R)-3-Hydroxybutanoyl-[acyl-carrier protein] => But-2-enoyl-[acyl-carrier protein] + H2O  (cytoplasmic)
   Genes: WP_010872534.1

556. ATP + L-Homoserine => ADP + O-Phospho-L-homoserine, EC 2.7.1.39
   L-Homoserine + ATP => ADP + O-Phospho-L-homoserine + H+  (cytoplasmic)
   Genes: WP_010872321.1 or WP_010872002.1

557. O-Phospho-L-homoserine + H2O => L-Threonine + Orthophosphate, EC 4.2.3.1
   H2O + O-Phospho-L-homoserine => L-Threonine + Orthophosphate  (cytoplasmic)
   Genes: WP_010872904.1 or WP_010872388.1

558. L-Threonine => 2-Oxobutanoate + Ammonia, EC 4.3.1.19
   L-Threonine => 2-Oxobutanoate + Ammonia  (cytoplasmic)
   Genes: WP_010872036.1

559. 6-Hydroxyprotopine => Dihydrosanguinarine + 2 H2O
   6-Hydroxyprotopine => Dihydrosanguinarine + 2 H2O  (cytoplasmic)

560. Hydrogenobyrinate a,c diamide + Cobalt ion + ATP + H2O => Cob(II)yrinate a,c diamide + Orthophosphate + ADP + H+, EC 6.6.1.2
   Cobalt ion + ATP + H2O + Hydrogenobyrinate a,c diamide => ADP + Orthophosphate + H+ + Cob(II)yrinate a,c diamide  (cytoplasmic)
   Genes: WP_010872023.1

561. N-Acetylputrescine + H2O + Oxygen => N4-Acetylaminobutanal + Ammonia + Hydrogen peroxide, EC 1.4.3.4
   Oxygen + H2O + H+ + N-Acetylputrescine => Ammonia + Hydrogen peroxide + N4-Acetylaminobutanal  (cytoplasmic)
   Genes: WP_010873371.1

562. H2O + NAD+ + N4-Acetylaminobutanal => NADH + 4-Acetamidobutanoate + 2 H+, EC 1.2.1.3
   N4-Acetylaminobutanal + NAD+ + H2O => NADH + 4-Acetamidobutanoate + 2 H+  (cytoplasmic)
   Genes: WP_010873792.1

563. L-1-Pyrroline-3-hydroxy-5-carboxylate + NADP+ + 2 H2O => L-erythro-4-Hydroxyglutamate + NADPH + H+, EC 1.2.1.88
   NADP+ + L-1-Pyrroline-3-hydroxy-5-carboxylate + 2 H2O => L-erythro-4-Hydroxyglutamate + NADPH + H+  (cytoplasmic)
   Genes: WP_010872989.1

564. 3-Sulfino-L-alanine => Hypotaurine + CO2, EC 4.1.1.15, 4.1.1.29
   3-Sulfino-L-alanine + H+ => Hypotaurine + CO2  (cytoplasmic)
   Genes: WP_010871692.1

565. FAD + H2O => AMP + FMN, EC 3.6.1.9, 3.6.1.18
   FAD + H2O => AMP + FMN + H+  (cytoplasmic)
   Genes: WP_010873046.1

566. UDP-glucose <=> UDP-alpha-D-galactose, EC 5.1.3.2
   UDP-glucose <=> UDP-alpha-D-galactose  (cytoplasmic)
   Genes: WP_010872578.1 or WP_010871549.1 or WP_010871561.1

567. Acetyl-[acyl-carrier protein] + Malonyl-[acyl-carrier protein] => Acetoacetyl-[acp] + CO2 + Acyl-carrier protein, EC 2.3.1.86, 2.3.1.85, 2.3.1.41, 2.3.1.179
   Malonyl-[acyl-carrier protein] + Acetyl-[acyl-carrier protein] + H+ => CO2 + Acetoacetyl-[acp] + Acyl-carrier protein  (cytoplasmic)
   Genes: WP_010872715.1 or WP_010871941.1

568. Selenohomocysteine + 5-Methyltetrahydropteroyltri-L-glutamate => L-Selenomethionine + Tetrahydropteroyltri-L-glutamate, EC 2.1.1.13, 2.1.1.14
   Selenohomocysteine + 5-Methyltetrahydropteroyltri-L-glutamate => Tetrahydropteroyltri-L-glutamate + L-Selenomethionine  (cytoplasmic)
   Genes: WP_010873665.1

569. ATP + L-Selenomethionine + tRNA(Met) => AMP + Diphosphate + Selenomethionyl-tRNA(Met), EC 6.1.1.10
   tRNA(Met) + L-Selenomethionine + ATP => Diphosphate + Selenomethionyl-tRNA(Met) + AMP  (cytoplasmic)
   Genes: WP_010873598.1

570. (1R,6R)-6-Hydroxy-2-succinylcyclohexa-2,4-diene-1-carboxylate => 2-Succinylbenzoate + H2O, EC 4.2.1.113
   (1R,6R)-6-Hydroxy-2-succinylcyclohexa-2,4-diene-1-carboxylate => 2-Succinylbenzoate + H2O  (cytoplasmic)
   Genes: WP_010873475.1

571. 2-Oxoadipate + CoA + NAD+ <=> Glutaryl-CoA + CO2 + NADH + H+, EC 1.2.4.2, 2.3.1.61, 1.8.1.4
   CoA + 2-Oxoadipate + NAD+ <=> Glutaryl-CoA + CO2 + NADH + H+  (cytoplasmic)
   Genes: WP_020861380.1

572. (R)-2,3-Dihydroxy-3-methylpentanoate => (S)-3-Methyl-2-oxopentanoic acid + H2O, EC 4.2.1.9
   (R)-2,3-Dihydroxy-3-methylpentanoate => (S)-3-Methyl-2-oxopentanoic acid + H2O  (cytoplasmic)
   Genes: WP_010874288.1

573. Sedoheptulose 1,7-bisphosphate + H2O => Sedoheptulose 7-phosphate + Orthophosphate, EC 3.1.3.11, 3.1.3.37
   Sedoheptulose 1,7-bisphosphate + H2O => Sedoheptulose 7-phosphate + Orthophosphate  (cytoplasmic)
   Genes: WP_010872613.1 or WP_010873039.1 or WP_010872613.1

574. Sedoheptulose 7-phosphate <=> D-glycero-alpha-D-manno-Heptose 7-phosphate, EC 5.3.1.28
   Sedoheptulose 7-phosphate + H+ <=> D-glycero-alpha-D-manno-Heptose 7-phosphate  (cytoplasmic)
   Genes: WP_010873777.1

575. Sedoheptulose 7-phosphate <=> D-glycero-beta-D-manno-Heptose 7-phosphate, EC 5.3.1.28
   Sedoheptulose 7-phosphate + H+ <=> D-glycero-beta-D-manno-Heptose 7-phosphate  (cytoplasmic)
   Genes: WP_010873777.1

576. Papaveroxine <=> Narcotine hemiacetal
   Papaveroxine <=> Narcotine hemiacetal  (cytoplasmic)

577. ATP + NAD+ => ADP + NADP+, EC 2.7.1.23
   ATP + NAD+ => NADP+ + ADP + H+  (cytoplasmic)
   Genes: WP_010872647.1 or WP_010873153.1

578. Hexadecanoyl-[acp] + NAD+ => trans-Hexadec-2-enoyl-[acp] + NADH + H+, EC 1.3.1.9
   Hexadecanoyl-[acp] + NAD+ => trans-Hexadec-2-enoyl-[acp] + NADH + H+  (cytoplasmic)
   Genes: WP_014407072.1

579. Sinapyl alcohol => Syringyl lignin, EC 1.11.1.21, 1.11.1.7
   Sinapyl alcohol => Syringyl lignin + H+  (cytoplasmic)
   Genes: WP_020861737.1

580. 9,15,9'-tricis-zeta-Carotene <=> 9,9'-dicis-zeta-Carotene, EC 5.2.1.12
   9,15,9'-tricis-zeta-Carotene <=> 9,9'-dicis-zeta-Carotene  (cytoplasmic)
   Genes: WP_048908407.1

581. Dodecanoyl-[acyl-carrier protein] + Malonyl-[acyl-carrier protein] => 3-Oxotetradecanoyl-[acp] + CO2 + Acyl-carrier protein, EC 2.3.1.86, 2.3.1.85, 2.3.1.41, 2.3.1.179
   Malonyl-[acyl-carrier protein] + Dodecanoyl-[acyl-carrier protein] + H+ => 3-Oxotetradecanoyl-[acp] + CO2 + Acyl-carrier protein  (cytoplasmic)
   Genes: WP_010871941.1 or WP_010872715.1

582. Cob(I)yrinate a,c diamide + ATP => Adenosyl cobyrinate a,c diamide + Triphosphate, EC 2.5.1.17
   ATP + H+ + Cob(I)yrinate a,c diamide => Adenosyl cobyrinate a,c diamide + Triphosphate  (cytoplasmic)
   Genes: WP_010872563.1

583. ATP + Propanoate <=> ADP + Propanoyl phosphate, EC 2.7.2.15, 2.7.2.1
   Propanoate + ATP + H+ <=> ADP + Propanoyl phosphate  (cytoplasmic)
   Genes: WP_010871817.1

584. Propanoyl-CoA + Orthophosphate <=> Propanoyl phosphate + CoA, EC 2.3.1.8, 2.3.1.222
   Propanoyl-CoA + Orthophosphate <=> Propanoyl phosphate + CoA + H+  (cytoplasmic)
   Genes: WP_010872337.1

585. 1-Carboxybiuret <=> Biuret + CO2
   1-Carboxybiuret <=> CO2 + Biuret  (cytoplasmic)

586. trans,trans-Farnesyl diphosphate + Isopentenyl diphosphate => Diphosphate + Geranylgeranyl diphosphate, EC 2.5.1.29
   Isopentenyl diphosphate + trans,trans-Farnesyl diphosphate => Diphosphate + Geranylgeranyl diphosphate + H+  (cytoplasmic)
   Genes: WP_010871319.1

587. 4-Amino-5-hydroxymethyl-2-methylpyrimidine diphosphate + 2-(2-Carboxy-4-methylthiazol-5-yl)ethyl phosphate => Thiamin monophosphate + Diphosphate + CO2, EC 2.5.1.3
   4-Amino-5-hydroxymethyl-2-methylpyrimidine diphosphate + 2-(2-Carboxy-4-methylthiazol-5-yl)ethyl phosphate + H+ => Thiamin monophosphate + Diphosphate + CO2  (cytoplasmic)
   Genes: WP_010871611.1

588. ATP + Thiamin monophosphate => ADP + Thiamin diphosphate, EC 2.7.4.16
   Thiamin monophosphate + ATP => ADP + Thiamin diphosphate  (cytoplasmic)
   Genes: WP_197525959.1

589. Thiamin diphosphate + ADP <=> Thiamin triphosphate + AMP, EC 2.7.4.3
   ADP + Thiamin diphosphate <=> AMP + Thiamin triphosphate  (cytoplasmic)
   Genes: WP_197525960.1 or WP_010871271.1

590. H2O + Thiamin monophosphate => Orthophosphate + Thiamine, EC 3.1.3.100, 3.1.3.1, 3.1.3.2
   Thiamin monophosphate + H2O => Orthophosphate + Thiamine  (cytoplasmic)
   Genes: WP_010871667.1 or WP_010871584.1 or WP_020861916.1

591. N-Acetyl-L-aspartate + H2O => Acetate + L-Aspartate, EC 3.5.1.15
   N-Acetyl-L-aspartate + H2O => Acetate + L-Aspartate  (cytoplasmic)
   Genes: WP_010871867.1

592. ATP + L-Aspartate + 1-(5-Phospho-D-ribosyl)-5-amino-4-imidazolecarboxylate => Orthophosphate + ADP + 1-(5'-Phosphoribosyl)-5-amino-4-(N-succinocarboxamide)-imidazole, EC 6.3.2.6
   L-Aspartate + ATP + 1-(5-Phospho-D-ribosyl)-5-amino-4-imidazolecarboxylate => ADP + 1-(5'-Phosphoribosyl)-5-amino-4-(N-succinocarboxamide)-imidazole + Orthophosphate + H+  (cytoplasmic)
   Genes: WP_010872141.1 or WP_010872141.1

593. L-Aspartate + Oxygen => Iminoaspartate + Hydrogen peroxide, EC 1.4.3.16
   Oxygen + L-Aspartate => Iminoaspartate + Hydrogen peroxide  (cytoplasmic)
   Genes: WP_010874151.1

594. L-Aspartate + H2O + Oxygen => Oxaloacetate + Ammonia + Hydrogen peroxide, EC 1.4.3.16, 1.4.3.2
   Oxygen + L-Aspartate + H2O => Ammonia + Hydrogen peroxide + Oxaloacetate  (cytoplasmic)
   Genes: WP_010874151.1

595. ATP + L-Aspartate => ADP + 4-Phospho-L-aspartate, EC 2.7.2.4
   L-Aspartate + ATP => ADP + 4-Phospho-L-aspartate  (cytoplasmic)
   Genes: WP_010874158.1

596. ATP + Pantothenate => ADP + D-4'-Phosphopantothenate, EC 2.7.1.33
   Pantothenate + ATP => ADP + D-4'-Phosphopantothenate + H+  (cytoplasmic)
   Genes: WP_010872745.1

597. all-trans-Polyprenyl diphosphate + 4-Hydroxybenzoate => 4-Hydroxy-3-polyprenylbenzoate + Diphosphate, EC 2.5.1.39
   all-trans-Polyprenyl diphosphate + 4-Hydroxybenzoate => Diphosphate + 4-Hydroxy-3-polyprenylbenzoate  (cytoplasmic)
   Genes: WP_010874074.1

598. ATP + 5-Oxoproline + 2 H2O => ADP + Orthophosphate + L-Glutamate, EC 3.5.2.9
   ATP + 5-Oxoproline + 2 H2O => ADP + Orthophosphate + L-Glutamate + H+  (cytoplasmic)
   Genes: WP_010873956.1

599. D-Tagatose 6-phosphate + ATP => D-Tagatose 1,6-bisphosphate + ADP, EC 2.7.1.144, 2.7.1.56, 2.7.1.11
   D-Tagatose 6-phosphate + ATP => D-Tagatose 1,6-bisphosphate + ADP + H+  (cytoplasmic)
   Genes: WP_010873994.1 or WP_010871475.1

600. Hexanoyl-[acp] + NAD+ => trans-Hex-2-enoyl-[acp] + NADH + H+, EC 1.3.1.9
   Hexanoyl-[acp] + NAD+ => NADH + trans-Hex-2-enoyl-[acp] + H+  (cytoplasmic)
   Genes: WP_014407072.1

601. N-Formyl-L-aspartate + H2O => Formate + L-Aspartate, EC 3.5.1.15, 3.5.1.8
   N-Formyl-L-aspartate + H2O => L-Aspartate + H+ + Formate  (cytoplasmic)
   Genes: WP_010871867.1

602. dAMP + H2O => Deoxyadenosine + Orthophosphate, EC 3.1.3.89, 3.1.3.5
   dAMP + H2O => Deoxyadenosine + Orthophosphate  (cytoplasmic)
   Genes: WP_010872110.1 or WP_010874308.1

603. ATP + 4-Coumarate + CoA => AMP + Diphosphate + p-Coumaroyl-CoA, EC 1.1.1.299, 1.1.1.37
   CoA + ATP + 4-Coumarate => Diphosphate + AMP + p-Coumaroyl-CoA  (cytoplasmic)
   Genes: WP_010873697.1

604. (E)-Phenylacetaldoxime <=> (Z)-Phenylacetaldehyde oxime, EC 1.14.14.44
   (E)-Phenylacetaldoxime <=> (Z)-Phenylacetaldehyde oxime  (cytoplasmic)

605. Phytyl diphosphate + 2-Carboxy-1,4-naphthoquinone => 2-Phytyl-1,4-naphthoquinone + Diphosphate + CO2, EC 2.5.1.130
   Phytyl diphosphate + 2-Carboxy-1,4-naphthoquinone + H+ => Diphosphate + CO2 + 2-Phytyl-1,4-naphthoquinone  (cytoplasmic)
   Genes: WP_010872655.1

606. 2-Phytyl-1,4-naphthoquinone + NADPH + H+ <=> Demethylphylloquinol + NADP+, EC 1.6.5.12
   NADPH + H+ + 2-Phytyl-1,4-naphthoquinone <=> Demethylphylloquinol + NADP+  (cytoplasmic)
   Genes: WP_010872413.1

607. L-Dopachrome + 3,4-Dihydroxy-L-phenylalanine <=> 2-Carboxy-2,3-dihydro-5,6-dihydroxyindole + Dopaquinone
   3,4-Dihydroxy-L-phenylalanine + L-Dopachrome <=> Dopaquinone + 2-Carboxy-2,3-dihydro-5,6-dihydroxyindole  (cytoplasmic)

608. Dopaquinone => 2-Carboxy-2,3-dihydro-5,6-dihydroxyindole
   Dopaquinone => 2-Carboxy-2,3-dihydro-5,6-dihydroxyindole + H+  (cytoplasmic)

609. ATP + H2O => ADP + Orthophosphate, EC 3.6.1.8, 3.6.1.15, 3.6.1.5
   ATP + H2O => ADP + Orthophosphate + H+  (cytoplasmic)
   Genes: WP_010871671.1

610. (3R)-3-Hydroxydecanoyl-[acyl-carrier protein] + NADP+ => 3-Oxodecanoyl-[acp] + NADPH, EC 1.1.1.100, 2.3.1.86, 2.3.1.85
   NADP+ + (3R)-3-Hydroxydecanoyl-[acyl-carrier protein] => NADPH + 3-Oxodecanoyl-[acp] + H+  (cytoplasmic)
   Genes: WP_010872512.1 or WP_010873330.1 or WP_010872244.1 or WP_173327395.1 or WP_011153625.1

611. (2R,3R)-3-Methylglutamyl-5-semialdehyde-N6-lysine => L-Pyrrolysine + H2O
   (2R,3R)-3-Methylglutamyl-5-semialdehyde-N6-lysine => H2O + L-Pyrrolysine  (cytoplasmic)

612. Tetradecanoyl-[acp] + NAD+ => trans-Tetradec-2-enoyl-[acp] + NADH + H+, EC 1.3.1.9
   Tetradecanoyl-[acp] + NAD+ => trans-Tetradec-2-enoyl-[acp] + NADH + H+  (cytoplasmic)
   Genes: WP_014407072.1

613. 2 3-Hydroxyanthranilate + 4 Oxygen => Cinnavalininate + 2 Superoxide + 2 Hydrogen peroxide + 2 H+, EC 1.11.1.21, 1.11.1.6
   2 3-Hydroxyanthranilate + 4 Oxygen => Cinnavalininate + 2 Hydrogen peroxide + 2 Superoxide + 2 H+  (cytoplasmic)
   Genes: WP_020861737.1

614. 4-Amino-5-hydroxymethyl-2-methylpyrimidine diphosphate + 4-Methyl-5-(2-phosphooxyethyl)thiazole => Diphosphate + Thiamin monophosphate, EC 2.5.1.3
   4-Amino-5-hydroxymethyl-2-methylpyrimidine diphosphate + 4-Methyl-5-(2-phosphooxyethyl)thiazole + H+ => Diphosphate + Thiamin monophosphate  (cytoplasmic)
   Genes: WP_010871611.1

615. Propane-1,2-diol + NAD+ <=> Hydroxyacetone + NADH + H+, EC 1.1.1.6
   Propane-1,2-diol + NAD+ <=> Hydroxyacetone + NADH + H+  (cytoplasmic)
   Genes: WP_010872960.1

616. UDP-N-acetyl-alpha-D-glucosamine <=> UDP-N-acetyl-D-galactosamine, EC 5.1.3.2, 5.1.3.7
   UDP-N-acetyl-alpha-D-glucosamine <=> UDP-N-acetyl-D-galactosamine  (cytoplasmic)
   Genes: WP_010871549.1 or WP_010872578.1 or WP_010871561.1

617. (13S,14R)-1,8-Dihydroxy-13-O-acetyl-N-methylcanadine <=> 4'-O-Desmethyl-3-O-acetylpapaveroxine + H+
   (13S,14R)-1,8-Dihydroxy-13-O-acetyl-N-methylcanadine <=> 4'-O-Desmethyl-3-O-acetylpapaveroxine + H+  (cytoplasmic)

618. D-Allose 6-phosphate <=> D-Allulose 6-phosphate, EC 5.3.1.6
   D-Allose 6-phosphate <=> D-Allulose 6-phosphate  (cytoplasmic)
   Genes: WP_010873640.1

619. (2S)-2-Isopropyl-3-oxosuccinate + NADH + H+ => NAD+ + (2R,3S)-3-Isopropylmalate, EC 1.1.1.85
   (2S)-2-Isopropyl-3-oxosuccinate + NADH + H+ => (2R,3S)-3-Isopropylmalate + NAD+  (cytoplasmic)
   Genes: WP_010872653.1

620. Adenosyl cobinamide + GTP => Adenosyl cobinamide phosphate + GDP, EC 2.7.1.156
   GTP + Adenosyl cobinamide + H+ => Adenosyl cobinamide phosphate + GDP  (cytoplasmic)
   Genes: WP_010873440.1

621. Dopamine + H2O + Oxygen => 3,4-Dihydroxyphenylacetaldehyde + Ammonia + Hydrogen peroxide, EC 1.4.3.21, 1.4.3.4, 1.4.9.2
   Oxygen + Dopamine + H2O => Ammonia + Hydrogen peroxide + 3,4-Dihydroxyphenylacetaldehyde  (cytoplasmic)
   Genes: WP_010873371.1

622. dCMP + H2O => Deoxycytidine + Orthophosphate, EC 3.1.3.89, 3.1.3.5
   dCMP + H2O => Orthophosphate + Deoxycytidine  (cytoplasmic)
   Genes: WP_010874308.1 or WP_010872110.1

623. Deoxycytidine + H2O => Deoxyuridine + Ammonia, EC 3.5.4.5
   H2O + Deoxycytidine + H+ => Deoxyuridine + Ammonia  (cytoplasmic)
   Genes: WP_011153853.1 or WP_011153644.1

624. Acyl-[acyl-carrier protein] + Malonyl-[acyl-carrier protein] => 3-Oxoacyl-[acyl-carrier protein] + CO2 + Acyl-carrier protein, EC 2.3.1.41, 2.3.1.179
   Malonyl-[acyl-carrier protein] + Acyl-[acyl-carrier protein] => CO2 + 3-Oxoacyl-[acyl-carrier protein] + Acyl-carrier protein  (cytoplasmic)
   Genes: WP_010872715.1 or WP_010871941.1

625. (2E)-Octadecenoyl-[acp] + NADH + H+ => Octadecanoyl-[acyl-carrier protein] + NAD+, EC 1.3.1.9
   (2E)-Octadecenoyl-[acp] + NADH + H+ => Octadecanoyl-[acyl-carrier protein] + NAD+  (cytoplasmic)
   Genes: WP_014407072.1

626. (S)-1-Pyrroline-5-carboxylate + NAD+ + 2 H2O => L-Glutamate + NADH + H+, EC 1.2.1.88
   (S)-1-Pyrroline-5-carboxylate + NAD+ + 2 H2O => NADH + L-Glutamate + H+  (cytoplasmic)
   Genes: WP_010872989.1

627. Gangliotriaosylceramide-II3 sulfate + H2O <=> Lactosylceramide sulfate + N-Acetyl-D-galactosamine, EC 3.2.1.52
   Gangliotriaosylceramide-II3 sulfate + H2O <=> N-Acetyl-D-galactosamine + Lactosylceramide sulfate  (cytoplasmic)
   Genes: WP_010873055.1

628. H2O + NADP+ + 4-Aminobutyraldehyde => 4-Aminobutanoate + NADPH + 2 H+, EC 1.2.1.3
   NADP+ + 4-Aminobutyraldehyde + H2O => NADPH + 4-Aminobutanoate + 2 H+  (cytoplasmic)
   Genes: WP_010873792.1

629. ATP + Propanoate + CoA => AMP + Diphosphate + Propanoyl-CoA, EC 6.2.1.1, 6.2.1.17
   CoA + Propanoate + ATP => Propanoyl-CoA + Diphosphate + AMP  (cytoplasmic)
   Genes: WP_010873726.1

630. ATP + GTP <=> AMP + Guanosine 3'-diphosphate 5'-triphosphate, EC 2.7.6.5
   GTP + ATP <=> Guanosine 3'-diphosphate 5'-triphosphate + AMP + H+  (cytoplasmic)
   Genes: WP_010872703.1 or WP_011153746.1

631. Guanosine 3'-diphosphate 5'-triphosphate + H2O => Guanosine 3',5'-bis(diphosphate) + Orthophosphate, EC 3.6.1.40, 3.6.1.11
   Guanosine 3'-diphosphate 5'-triphosphate + H2O => Guanosine 3',5'-bis(diphosphate) + Orthophosphate + H+  (cytoplasmic)
   Genes: WP_010874262.1

632. Chlorophyllide + NADP+ => Protochlorophyllide + NADPH + H+, EC 1.3.1.33
   NADP+ + Chlorophyllide => NADPH + Protochlorophyllide + H+  (cytoplasmic)
   Genes: WP_010873808.1

633. Inositol 1-phosphate + H2O => myo-Inositol + Orthophosphate, EC 3.1.3.25
   Inositol 1-phosphate + H2O => myo-Inositol + Orthophosphate  (cytoplasmic)
   Genes: WP_010872869.1

634. Phosphatidate + H2O => 1,2-Diacyl-sn-glycerol + Orthophosphate, EC 6.3.2.17, 6.3.2.12
   Phosphatidate + H2O => 1,2-Diacyl-sn-glycerol + Orthophosphate  (cytoplasmic)
   Genes: WP_010872528.1

635. UDP-glucose + 1,2-Diacyl-sn-glycerol => UDP + 3-D-Glucosyl-1,2-diacylglycerol, EC 2.4.1.336, 2.4.1.315
   1,2-Diacyl-sn-glycerol + UDP-glucose => UDP + 3-D-Glucosyl-1,2-diacylglycerol + H+  (cytoplasmic)
   Genes: WP_010872876.1

636. ATP + 1,2-Diacyl-sn-glycerol => ADP + Phosphatidate, EC 2.7.1.107
   1,2-Diacyl-sn-glycerol + ATP => ADP + Phosphatidate + H+  (cytoplasmic)
   Genes: WP_010873505.1

637. Phosphatidate + CoA => 1-Acyl-sn-glycerol 3-phosphate + Acyl-CoA, EC 2.3.1.51
   Phosphatidate + CoA => Acyl-CoA + 1-Acyl-sn-glycerol 3-phosphate  (cytoplasmic)
   Genes: WP_010873224.1

638. 5-Amino-6-(1-D-ribitylamino)uracil + L-3,4-Dihydroxybutan-2-one 4-phosphate => 6,7-Dimethyl-8-(D-ribityl)lumazine + 2 H2O + Orthophosphate, EC 2.5.1.78
   L-3,4-Dihydroxybutan-2-one 4-phosphate + 5-Amino-6-(1-D-ribitylamino)uracil => 6,7-Dimethyl-8-(D-ribityl)lumazine + Orthophosphate + 2 H2O + H+  (cytoplasmic)
   Genes: WP_010872197.1

639. 2 6,7-Dimethyl-8-(D-ribityl)lumazine => Riboflavin + 5-Amino-6-(1-D-ribitylamino)uracil, EC 2.5.1.9
   2 6,7-Dimethyl-8-(D-ribityl)lumazine + H+ => 5-Amino-6-(1-D-ribitylamino)uracil + Riboflavin  (cytoplasmic)
   Genes: WP_010873257.1

640. Glucosylceramide + H2O => D-Glucose + N-Acylsphingosine, EC 3.2.1.45
   Glucosylceramide + H2O => D-Glucose + N-Acylsphingosine  (cytoplasmic)
   Genes: WP_010872294.1

641. UDP-glucose + N-Acylsphingosine => UDP + Glucosylceramide, EC 2.4.1.80
   N-Acylsphingosine + UDP-glucose => UDP + Glucosylceramide + H+  (cytoplasmic)
   Genes: WP_199303571.1